EMBL GEMs Microbacterium oleivorans NBRC 103075: Tyrosine metabolism
Organism: Microbacterium oleivorans NBRC 103075
3 reactions and 2 genes.
The model file names no subsystems; reactions are grouped by the subsystem or pathway that their identifiers have in BiGG, VMH, KEGG or MetaCyc, so a group may be only a fragment of its pathway.

1. 5 carboxymethyl 2 hydroxymuconate delta isomerase (5CM2HMUDI), EC 5.3.3.10
   5-Carboxymethyl-2-hydroxymuconate -> 5-Carboxy-2-oxohept-3-enedioate  (cytosol)

2. 2-hydroxyhepta-2,4-diene-1,7-dioate isomerase (HHDDI)
   2-Hydroxyhepta-2-4-dienedioate <-> 2-Oxohept-3-ene-1,7-dioate  (cytosol)
   Genes: WP_060915170.1

3. 2-oxo-hept-3-ene-1,7-dioate hydratase (OHEDH), EC 4.2.1.-
   H2O + 2-Oxohept-3-ene-1,7-dioate -> 2,4-Dihydroxyhept-2-enedioate  (cytosol)
   Genes: WP_060915647.1

Genes: WP_060915170.1, WP_060915647.1